KBase model GCF_001275345.1: Fructose and mannose metabolism
Organism: Kocuria palustris
7 reactions and 8 genes.
The model file names no subsystems; reactions are grouped by the subsystem or pathway that their identifiers have in BiGG, VMH, KEGG or MetaCyc, so a group may be only a fragment of its pathway.

- ATP + D-fructose-1-phosphate ⇌ ADP + H+ + D-fructose-1,6-bisphosphate in the cytosol. ATP:D-fructose-1-phosphate 6-phosphotransferase (EC 2.7.1.56), encoded by KPaMU14_RS01255.
- NAD + Sorbitol 6-phosphate ⇌ NADH + H+ + D-fructose-6-phosphate in the cytosol. D-sorbitol-6-phosphate:NAD 2-oxidoreductase (EC 1.1.1.140), encoded by KPaMU14_RS00730.
- D-fructose-1-phosphate ⇌ Glycerone-phosphate + D-Glyceraldehyde in the cytosol. D-Fructose 1-phosphate D-glyceraldehyde-3-phosphate-lyase (EC 4.1.2.13), encoded by KPaMU14_RS11410.
- NAD + Sorbitol ⇌ NADH + H+ + D-Fructose in the cytosol. D-Glucitol:NAD+ 2-oxidoreductase (EC 1.1.1.124, 1.1.1.138, 1.1.1.14), encoded by KPaMU14_RS00825.
- NAD + D-Mannitol ⇌ NADH + H+ + D-Fructose in the cytosol. D-Mannitol:NAD+ 2-oxidoreductase (EC 1.1.1.11, 1.1.1.124, 1.1.1.138), encoded by KPaMU14_RS00795.
- D-mannose-6-phosphate ⇌ D-Mannose1-phosphate in the cytosol. D-Mannose 6-phosphate 1,6-phosphomutase (EC 5.4.2.8), encoded by KPaMU14_RS11005 and KPaMU14_RS09020.
- GDP + D-Mannose1-phosphate ⇌ Phosphate + GDP-mannose in the cytosol. GDP:D-mannose-1-phosphate guanylyltransferase (EC 2.7.7.22), encoded by KPaMU14_RS02580.